A KEGG organism pathway
Organism: Tolypothrix sp. PCC 7712 (Prokaryotes > Bacteria > Cyanobacteriota > Tolypothrix)
Derived from the reference map by orthology, which does not show that the pathway is active here.

Reaction sequence 1 (genes listed for only part of it):
1) Tetrahydrofolate <=> 5,10-Methylenetetrahydrofolate. 5,10-Methylenetetrahydrofolate + Glycine + H2O <=> Tetrahydrofolate + L-Serine (R00945, EC 2.1.2.1). Catalysed by glycine hydroxymethyltransferase: HGR01_07835.
2) 5,10-Methylenetetrahydrofolate <=> 5,10-Methenyltetrahydrofolate. 5,10-Methylenetetrahydrofolate + NADP+ <=> 5,10-Methenyltetrahydrofolate + NADPH (R01220, EC 1.5.1.5). Catalysed by methylenetetrahydrofolate dehydrogenase (NADP+) / methenyltetrahydrofolate cyclohydrolase: folD (HGR01_20890).
3) 5,10-Methenyltetrahydrofolate <=> 10-Formyltetrahydrofolate. 5,10-Methenyltetrahydrofolate + H2O <=> 10-Formyltetrahydrofolate + H+ (R01655, EC 3.5.4.9). Catalysed by methylenetetrahydrofolate dehydrogenase (NADP+) / methenyltetrahydrofolate cyclohydrolase: folD.
4) 10-Formyltetrahydrofolate <=> Tetrahydrofolate. Reaction R00943. No gene is listed for this step.

Reaction sequence 2 (genes listed for only part of it):
1) L-Methionine => S-Adenosyl-L-methionine. Orthophosphate + Diphosphate + S-Adenosyl-L-methionine <=> ATP + L-Methionine + H2O (R00177, EC 2.5.1.6). Catalysed by S-adenosylmethionine synthetase: HGR01_01525.
2) S-Adenosyl-L-methionine => S-Adenosyl-L-homocysteine. S-Adenosyl-L-methionine + DNA cytosine <=> S-Adenosyl-L-homocysteine + 5-Methylcytosine in DNA (R04858, EC 2.1.1.37). Catalysed by DNA (cytosine-5)-methyltransferase 1: HGR01_03440, HGR01_04205, HGR01_14375, HGR01_22725, HGR01_27125, HGR01_40180.
3) S-Adenosyl-L-homocysteine => L-Homocysteine. S-Adenosyl-L-homocysteine + H2O <=> Adenosine + L-Homocysteine (R00192, EC 3.13.2.1). Catalysed by adenosylhomocysteinase: HGR01_18360.
4) L-Serine + L-Homocysteine => L-Cystathionine. Reaction R01290. No gene is listed for this step.

Further reactions:
- Betaine aldehyde => Betaine. Betaine aldehyde + NAD+ + H2O <=> Betaine + NADH + 2 H+ (R02565, EC 1.2.1.8). Catalysed by betaine-aldehyde dehydrogenase: HGR01_18725.
- Betaine aldehyde => Betaine. Betaine aldehyde + NADP+ + H2O <=> Betaine + NADPH + 2 H+ (R02566, EC 1.2.1.8). Catalysed by betaine-aldehyde dehydrogenase: HGR01_18725.
- 5-Methyltetrahydrofolate <=> Tetrahydrofolate. 5-Methyltetrahydrofolate + L-Homocysteine <=> Tetrahydrofolate + L-Methionine (R00946, EC 2.1.1.13). Catalysed by 5-methyltetrahydrofolate--homocysteine methyltransferase: metH (HGR01_35610).
- Tetrahydrofolate <=> 5,10-Methylenetetrahydrofolate. [Protein]-S8-aminomethyldihydrolipoyllysine + Tetrahydrofolate <=> Dihydrolipoylprotein + 5,10-Methylenetetrahydrofolate + Ammonia (R04125, EC 2.1.2.10). Catalysed by glycine cleavage system T protein (aminomethyltransferase): gcvT (HGR01_10055).
- 5,10-Methylenetetrahydrofolate => 5-Methyltetrahydrofolate. 5-Methyltetrahydrofolate + NAD+ <=> 5,10-Methylenetetrahydrofolate + NADH + H+ (R07168, EC 1.5.1.54). Catalysed by methylenetetrahydrofolate reductase (NADH): HGR01_14005.
- 5,10-Methenyltetrahydrofolate => Folinic acid. Folinic acid <=> 5,10-Methenyltetrahydrofolate + H2O (R02300, EC 2.1.2.10). Catalysed by glycine cleavage system T protein (aminomethyltransferase): gcvT.
- Folinic acid => 5,10-Methenyltetrahydrofolate. ATP + Folinic acid + H+ <=> ADP + Orthophosphate + 5,10-Methenyltetrahydrofolate (R02301, EC 6.3.3.2). Catalysed by 5-formyltetrahydrofolate cyclo-ligase: HGR01_01660.
- 5,10-Methenyltetrahydrofolate => Tetrahydrofolate. 5'-Phosphoribosylglycinamide + 5,10-Methenyltetrahydrofolate + H2O <=> 5'-Phosphoribosyl-N-formylglycinamide + Tetrahydrofolate (R04326, EC 2.1.2.2). Catalysed by phosphoribosylglycinamide formyltransferase 1: HGR01_12565.
- 10-Formyltetrahydrofolate => Tetrahydrofolate. 10-Formyltetrahydrofolate + H2O <=> Formate + Tetrahydrofolate (R00944, EC 3.5.1.10). Catalysed by formyltetrahydrofolate deformylase: purU (HGR01_09670).
- 10-Formyltetrahydrofolate <=> Tetrahydrofolate. 10-Formyltetrahydrofolate + 5'-Phosphoribosylglycinamide <=> Tetrahydrofolate + 5'-Phosphoribosyl-N-formylglycinamide (R04325, EC 2.1.2.2). Catalysed by phosphoribosylglycinamide formyltransferase 1: HGR01_12565.
- 10-Formyltetrahydrofolate <=> Tetrahydrofolate. 10-Formyltetrahydrofolate + 1-(5'-Phosphoribosyl)-5-amino-4-imidazolecarboxamide <=> Tetrahydrofolate + 1-(5'-Phosphoribosyl)-5-formamido-4-imidazolecarboxamide (R04560, EC 2.1.2.3). Catalysed by phosphoribosylaminoimidazolecarboxamide formyltransferase / IMP cyclohydrolase: purH (HGR01_19590).

Other genes on the map:
- gcvP (HGR01_10075): (GenBank) aminomethyl-transferring glycine dehydrogenase [K00281; EC 1.4.4.2]
- lpdA (HGR01_33030): (GenBank) dihydrolipoyl dehydrogenase [K00382; EC 1.8.1.4]
- gcvH (HGR01_10065): (GenBank) glycine cleavage system protein GcvH [K02437]

The pathway described above: One carbon pool by folate - Tolypothrix sp. PCC 7712
KEGG pathway toz00670
Class: Metabolism > Metabolism of cofactors and vitamins

Modules complete in this genome:
- Glycine cleavage system (M00621)
